Reactions with no subsystem in Bacteroides thetaiotaomicron (part 1 of 2)
Subsystem of Generated by homology with MetaCyc database (JunGeng/Microbiota-D3), a genome-scale metabolic model of Bacteroides thetaiotaomicron. It holds 259 reactions and 307 genes.

reaction | equation | compartment | EC | gene rule | PMID
RXN-16018: beta-1,4-D-mannosyl-N,N'-diacetylchitobiose phosphorylase | beta-1,4-D-mannopyranosyl-beta-1,4-N-acetyl-D-glucosaminyl-beta-1,4-N-acetyl-D-glucosamine + phosphate <=> Chitobiose + alpha-D-mannose 1-phosphate | system | - | NP_809946.1 | 23943617
HYDROXYLAMINE-REDUCTASE-RXN: hydroxylamine reductase | A(H2) + hydroxylamine + H+ => ammonium + an oxidized electron carrier + H2O | system | 1.7.99.1 | NP_809600.2 | -
RXN0-7219: galactoside-arabinose galactohydrolase | 3-O-beta-D-galactopyranosyl-D-arabinose + H2O => aldehydo-D-arabinose + beta-D-galactopyranose | system | - | NP_809374.1 or NP_809896.1 or NP_809906.1 or NP_810539.1 or NP_811104.1 or NP_812091.1 or NP_812205.1 or NP_812252.1 or NP_812961.1 or NP_813152.1 | -
RXN0-7154: D-3,4-dihydroxybutanal reductase | (3R)-3,4-dihydroxybutanal + NADPH + H+ => 1,3,4-butanetriol + NADP+ | system | 1.1.1.2 | NP_809448.1 | -
RXN0-7115: tRNA threonylcarbamoyladenosine dehydratase | ATP + N6-L-threonylcarbamoyladenine37-tRNAs => ADP + Cyclic-N6-threonylcarbamoyl-A37-tRNAs + H+ + phosphate | system | - | NP_812550.1 | -
RXN0-7078: protein-lysine deacetylase | CPD3O-0 + NAD+ + H2O => 2''-O-acetyl-ADP-ribose + nicotinamide + Protein-L-lysine | system | - | NP_811887.1 | -
RXN0-6950: 23S rRNA m7G2069 methyltransferase | 23S-rRNA-guanine-2069 + S-Adenosyl-L-methionine => 23S-rRNA-N7-methylguanine-2069 + S-adenosyl-L-homocysteine | system | 2.1.1.264 | NP_812167.1 | -
GLYCEROL-2-PHOSPHATASE-RXN: glycerol-2-phosphate phosphatase;glycerol-2-phosphatase | glycerol 2-phosphate + H2O => glycerol + phosphate | system | 3.1.3.19 | NP_811713.1 | -
RXN0-6727: (S)-NADHX dehydratase | ADP + (S)-NADHX => AMP + NADH + H+ + phosphate | system | 4.2.1.136 | NP_813294.1 | 21994945
RXN0-6382: inosine triphosphate pyrophosphatase | ITP + H2O => IMP + diphosphate + H+ | system | 3.6.1.66, 3.6.1.9 | NP_812040.1 | -
RXN0-5515: CTP:2,3,4-saturated L-phosphatidate cytidylyltransferase | 2-3-4-Saturated-L-Phosphatidates + CTP + H+ => CDP-1,2-diglyceride + diphosphate | system | 2.7.7.41 | NP_813374.1 | -
RXN0-5462: GTPase;GTP triphosphatase;GTP phosphatase;GTP phosphohydrolase;GTPase, ribosome-stimulated | GTP + H2O => GDP + H+ + phosphate | system | 3.6.5.1, 3.6.5.2, 3.6.5.3, 3.6.5.4, 3.6.5.5, 3.6.5.6, 3.6.1.15 | NP_809545.1 or NP_810103.1 or NP_811163.1 or NP_811171.1 or NP_811641.1 or NP_811652.1 or NP_811699.1 or NP_812746.1 or NP_812747.1 or NP_812960.1 | -
RXN-15343: sucrose kinase | ATP + sucrose <=> ADP + sucrose 6G-phosphate + H+ | system | - | NP_811763.1 or NP_812043.1 | 21931163
RXN0-5410: L-glyceraldehyde 3-phosphate reductase | L-glyceraldehyde 3-phosphate + NADPH + H+ => sn-glycerol 3-phosphate + NADP+ | system | - | NP_811591.1 | -
RXN0-5363: beta-galactosidase | alpha-lactose <=> allolactose | system | - | NP_809374.1 or NP_809896.1 or NP_809906.1 or NP_810539.1 or NP_811104.1 or NP_812091.1 or NP_812205.1 or NP_812252.1 or NP_812961.1 or NP_813152.1 | -
RXN0-5234: allothreonine acetaldehyde-lyase (glycine-forming) | ALLO-THR => acetaldehyde + glycine | system | - | NP_809651.1 | -
RXN-19519: 3-hydroxyhexadecanoyl-CoA:glycine 3-hydroxyhexadecanoyltransferase | 3-hydroxyhexadecanoyl-CoA + glycine => CoA + commendamide + H+ | system | - | NP_812371.1 | -
RXN0-5209: Ap3A synthetase | ADP + ATP + H+ => bis(5'-adenosyl) triphosphate + diphosphate | system | - | NP_811035.1 | -
RXN0-5208: Ap4A synthetase | 2 ATP + H+ => bis(5'-adenosyl) tetraphosphate + diphosphate | system | - | NP_811035.1 | -
RXN0-5190: murein hydrolase | Peptidoglycan-dimer => GlcNAc-1-6-anhydro-MurNAc-pentapeptide + NAcMur-Peptide-NAcGlc-Undecaprenols | system | - | NP_809096.1 or NP_812910.1 or NP_813398.1 | -
3.4.16.4-RXN: D-Ala-D-Ala carboxypeptidase;DD carboxypeptidase;D,D-carboxypeptidase | NAcMur-Peptide-NAcGlc-Undecaprenols + H2O => D-alanine + NAcMur-4Peptide-NAcGlc-Undecaprenols | system | 3.4.16.4 | NP_811352.1 | -
RXN0-5240: D-alanine transaminase | D-alanine + pyridoxal 5'-phosphate <=> pyridoxamine 5'-phosphate + pyruvate | system | - | NP_809651.1 | -
RXN0-5189: 3 methyl-adenine DNA glycosylase | DNA-3-methyladenines + H2O => 3-methyladenine + DNA with removed adenine mismatch leaving an AP site | system | 3.2.2.20 | NP_811313.1 | -
GALACTOACETYLTRAN-RXN: galactoside O-acetyltransferase | acetyl-CoA + Beta-D-Galactosides => 6-Acetyl-Beta-D-Galactosides + CoA | system | 2.3.1.18 | NP_810376.1 | -
RXN0-5141: 4-nitrobenzaldehyde reductase | 4-nitrobenzaldehyde + NADPH + H+ => 4-nitrobenzyl alcohol + NADP+ | system | 1.1.1.91 | NP_810296.1 | -
RXN0-5107: dTTP pyrophosphatase;dTTP pyrophosphohydrolase | dTTP + H2O => diphosphate + H+ + dTMP | system | 3.6.1.9 | NP_810589.1 | -
RXN0-5052: aminopeptidase | Aminopeptidase-Substrates + H2O => Amino-Acids-20 + 2 H+ + C-terminal proteinogenic amino-acid residue | system | - | NP_810887.1 | -
RXN0-4401: NADH pyrophosphatase | NADH + H2O => AMP + reduced beta-nicotinamide D-ribonucleotide + 2 H+ | system | 3.6.1.22 | NP_810457.1 | -
RXN0-382: 1-deoxy-D-xylulose kinase | ATP + 1-deoxy-D-xylulose => ADP + 1-deoxy-D-xylulose 5-phosphate + H+ | system | - | NP_809705.1 or NP_813334.1 | -
RXN0-3461: peptidoglycan DD-endopeptidase MepM;murein DD-endopeptidase;peptidoglycan DD-endopeptidase MepH;meso-diaminopimelic acid-D-alanyl endopeptidase | CPD0-1181 + H2O => CPD0-1182 + CPD0-1183 | system | - | NP_813228.1 | -
RXN0-3182: serine endoprotease | General-Protein-Substrates + H2O => 2 H+ + 2 C-terminal proteinogenic amino-acid residue | system | - | NP_810225.1 | -
RXN0-313: fructose-6-phosphate aldolase | beta-D-fructofuranose 6-phosphate <=> dihydroxyacetone + D-glyceraldehyde 3-phosphate | system | - | NP_810571.1 | -
RXN0-279: cysteine sulfinate desulfinase | 3-sulfino-L-alanine + H2O => L-alanine + H+ + sulfite | system | - | NP_812321.1 | -
RXN0-2584: uracil-DNA glycosylase | 2'-deoxyuridine in DNA + H2O => DNA with removed adenine mismatch leaving an AP site + uracil | system | 3.2.2.27 | NP_811043.1 | -
RXN0-1603: xanthosine triphosphate pyrophosphatase | H2O + XTP => diphosphate + H+ + XMP | system | 3.6.1.66 | NP_812040.1 | -
GMP-SYN-NH3-RXN: xanthosine-5'-phosphate:ammonia ligase (AMP-forming) | ammonium + ATP + XMP => AMP + GMP + diphosphate + 2 H+ | system | - | NP_811332.1 or NP_813176.1 | -
RXN0-1602: deoxyinosine triphosphate pyrophosphatase | dITP + H2O => dIMP + diphosphate + H+ | system | 3.6.1.66 | NP_812040.1 | -
RXN0-1241: protein-glutamine N-methyltransferase | -Gln- + S-Adenosyl-L-methionine => S-adenosyl-L-homocysteine + H+ + N(5)-methyl-L-glutamine residue | system | 2.1.1.298 | NP_812640.1 | -
DGTPTRIPHYDRO-RXN: dGTP triphosphohydrolase | dGTP + H2O => 2'-deoxyguanosine + triphosphate + H+ | system | 3.1.5.1 | NP_812372.1 | -
D--TARTRATE-DEHYDRATASE-RXN: D-tartrate dehydratase | D-tartrate <=> oxaloacetate + H2O | system | 4.2.1.81 | NP_811169.1 | -
RXN-10813: malate dehydrogenase;S-malate dehydrogenase | (S)-malate + NAD(P)+ <=> NADH-P-OR-NOP + oxaloacetate + H+ | system | 1.1.1.299 | NP_811423.1 | -
RXN-16061: 2,3-dihydroxy-isovalerate:NADP+ oxidoreductase (isomerizing);2,3-dihydroxy-isovalerate isomeroreductase | (2R)-2,3-dihydroxy-3-methylbutanoate + NAD(P)+ <=> (S)-2-acetolactate + NADH-P-OR-NOP + H+ | system | 1.1.1.383 | NP_810987.1 | -
RXN-15670: (2R)-3-sulfopyruvate dehydrogenase | (2R)-3-sulfolactate + NAD(P)+ <=> 3-sulfopyruvate + NADH-P-OR-NOP + H+ | system | 1.1.1.375 | NP_811423.1 | -
RXN-15632: L-2-hydroxycarboxylate dehydrogenase [NAD(P)+] | (S)-2-Hydroxyacid + NAD(P)+ <=> 2-Oxo-carboxylates + NADH-P-OR-NOP + H+ | system | 1.1.1.375 | NP_811423.1 | -
GLUCOSE-1-DEHYDROGENASE-RXN: glucose dehydrogenase;glucose 1-dehydrogenase | D-Glucose + NAD(P)+ <=> D-glucono-1,5-lactone + NADH-P-OR-NOP + H+ | system | 1.1.1.47 | NP_810133.1 | -
RXN-19387: glyoxal reductase | glyoxal + NADH-P-OR-NOP + H+ => glycolaldehyde + NAD(P)+ | system | 1.1.1.91 | NP_810296.1 | -
CYTIDINEKIN-RXN: cytidine kinase | cytidine + GTP => CMP + GDP + H+ | system | 2.7.1.213 | NP_809097.1 | -
RXN-9778: N-succinylornithine carbamoyltransferase | carbamoyl phosphate + N2-succinyl-L-ornithine <=> N-succinyl-L-citrulline + H+ + phosphate | system | 2.1.3.11 | NP_812628.1 | -
RXN-9772: L-aspartate oxidase | fumarate + L-aspartate => 2-iminosuccinate + H+ + succinate | system | - | NP_812096.1 | -
RXN-14379: phosphoethanolamine transferase | core oligosaccharide-lipid A (E. coli K-12 core type) + L-1-PHOSPHATIDYL-ETHANOLAMINE + H+ => lipid A-core-pyrophosphoethanolamine + 1,2-Diacyl-sn-glycerol | system | - | NP_810726.1 | -
RXN-14368: D-fructuronate reductase | (2S,3S,4S)-2,3,4,6-tetrahydroxy-5-oxohexanoate + NADPH + H+ => D-mannonate + NADP+ | system | - | NP_810346.1 | 22925190
RXN-14367: D-gluconate 5-dehydrogenase;5-dehydro-D-gluconate reductase | 5-dehydro-D-gluconate + NADPH + H+ => D-gluconate + NADP+ | system | - | NP_810346.1 | 7751271
RXN-14361: UDP-glucuronate:LPS(HepIII) glycosyltransferase | glucosyl-(heptosyl)3-Kdo2-lipid A-phosphate + UDP-alpha-D-glucuronate => glucosyl-(heptosyl)3-glucosyluronate-Kdo2-lipid A-phosphate + H+ + UDP | system | 2.4.1.17 | NP_808964.1 | -
RXN-9615: ammonium transporter | => | several | - | NP_809457.1 | -
RXN-14089: beta-L-arabinofuranosidase | beta-L-arabinofuranosyl-(1rarr2)-beta-L-arabinofuranose + H2O => 2 beta-L-arabinofuranose | system | 3.2.1.185 | NP_809916.1 or NP_811010.1 or NP_812585.1 | 21914802
RXN-14074: AMP kinase (GTP) | AMP + GTP => ADP + GDP | system | 2.7.4.4 | NP_813298.1 | 8650159
RXN-13945: hydroperoxylinolenate reductase | 13(S)-HPOTE + NADPH + H+ => 13(S)-HOT + NADP+ + H2O | system | - | NP_812882.1 | 11418106
ATPASE-RXN: ATPase;ATP phosphatase;ATP triphosphatase | ATP + H2O => ADP + H+ + phosphate | system | 3.6.1.15, 3.6.1.3 | NP_809248.1 or NP_812028.1 | -
ARYLSULFAT-RXN: arylsulfatase | Aryl-sulfates + H2O => H+ + Phenols + sulfate | system | 3.1.6.1 | NP_812021.1 | -
ALPHA-L-FUCOSIDASE-RXN: alpha fucosidase;alpha-fucosidase | alpha-L-fucoside + H2O => Alcohols + L-Fucose | system | 3.2.1.51 | NP_809923.1 or NP_810538.1 or NP_810690.1 or NP_811105.1 or NP_813047.1 or NP_813624.1 | -
RXN-17829: alpha-D-galactoside:lactose galactosyltransferase | Alpha-D-Galactosides + LACT <=> Alcohols + globotriose | system | - | NP_812277.1 | 27020280
RXN-9297: N-acetylhexosamine kinase | ATP + N-acetyl-D-hexosamines <=> ADP + N-acetyl-a-D-hexosamine-1-phosphates + H+ | system | 2.7.1.162 | NP_813151.1 | -
RXN-13363: 11-cis-retinol dehydrogenase | 11-cis-retinol + NADP+ <=> 11-cis-retinal + NADPH + H+ | system | - | NP_810979.1 | 12226107
RXN-13142: NADPHX epimerase | (R)-NADPHX => (S)-NADPHX | system | 5.1.99.6 | NP_813294.1 | 21994945
RXN-13141: (S)-NADPHX dehydratase | ADP + (S)-NADPHX => AMP + NADPH + H+ + phosphate | system | 4.2.1.136 | NP_813294.1 | 21994945
TDCEACT-RXN: pyruvate formate lyase activating enzyme;Pfl-activating enzyme | -Gly- + Reduced-flavodoxins + S-Adenosyl-L-methionine => 5'-deoxyadenosine + FMNH + -Gly(.)- + L-methionine + H+ | system | 1.97.1.4 | NP_813648.1 | -
2.1.1.63-RXN: O6-alkylguanine-DNA-alkyltransferase;O-6-methylguanine-DNA methyltransferase | DNA (CONTAINING 6-O-METHYLGUANINE) + PROT-CYS => DNA-Guanines + Protein-S-methyl-L-cysteine | system | 2.1.1.63 | NP_810324.1 | -
5-NUCLEOTID-RXN: UMP phosphatase;5'-nucleotidase;ribonucleoside monophosphate phosphohydrolase;nucleoside 5'-monophosphate phosphatase;5'-ribonucleotidase;pyrimidine nucleotidase | Ribonucleoside-Monophosphates + H2O => phosphate + Ribonucleosides | system | 3.1.3.5 | NP_811353.1 | -
4.3.1.17-RXN: L-serine dehydratase;L-serine ammonia-lyase;serine deaminase;L-serine deaminase | L-serine => ammonium + pyruvate | system | 4.3.1.17 | NP_813589.1 | -
4.2.99.18-RXN: DNA-AP site lyase | DNA containing an apurinic/apyrimidinic site => 3-terminal-unsaturated-sugars + 5-Phospho-terminated-DNAs + H+ | system | 4.2.99.18 | NP_810584.1 | -
DNA-LIGASE-NAD+-RXN: DNA ligase | 3-Hydroxy-Terminated-DNAs + 5-Phospho-terminated-DNAs + NAD+ => AMP + DNA-N + beta-nicotinamide D-ribonucleotide + H+ | system | 6.5.1.6, 6.5.1.2 | NP_809807.1 | -
RXN0-1138: lipoyl-protein ligase | Gcv-H + Lipoyl-ACP => Acyl carrier protein + PROTEIN-LIPOYLLYSINE + H+ | system | - | NP_810002.1 | -
RXN-13267: palmitatemdash[acyl-carrier-protein] ligase | Acyl carrier protein + ATP + palmitate => AMP + diphosphate + Palmitoyl-ACP | system | 6.2.1.20 | NP_810139.1 or NP_812462.1 | 794875
RXN-13264: lauratemdash[acyl-carrier-protein] ligase | Acyl carrier protein + ATP + laurate => AMP + Dodecanoyl-ACP + diphosphate | system | 6.2.1.47 | NP_810139.1 or NP_812462.1 | 794875
RXN-13266: myristatemdash[acyl-carrier-protein] ligase | Acyl carrier protein + ATP + myristate => AMP + Myristoyl-ACP + diphosphate | system | 6.2.1.20 | NP_810139.1 or NP_812462.1 | 794875
325-BISPHOSPHATE-NUCLEOTIDASE-RXN: 3'(2'),5'-bisphosphate nucleotidase | adenosine 3',5'-bisphosphate + H2O => AMP + phosphate | system | 3.1.3.7 | NP_809324.1 | -
3.4.11.18-RXN: methionine aminopeptidase | Protein-With-N-Terminal-Met + H2O => L-methionine + N-Terminal amino acid | system | 3.4.11.18 | NP_809551.1 or NP_811618.1 | -
3.5.1.88-RXN: peptide deformylase | (2S)-2-(formylamino)-4-(methylthio)butanoyl + H2O => formate + (2S)-2-ammonio-4-(methylsulfanyl)butanoyl | system | 3.5.1.88 | NP_809333.1 | -
TRANS-RXN-106A: succinate:L-aspartate antiporter;L-aspartate:succinate antiporter | <=> | several | - | NP_811668.1 | -
RXN-12673: perakine reductase | perakine + NADPH + H+ => raucaffrinoline + NADP+ | system | 1.1.1.317 | NP_810028.1 | -
3.4.24.32-RXN: N-acetylmuramoyl-L-alanine amidase;N-acetylmuramyl-L-alanine amidase | Peptidoglycans + H2O => ditrans,octacis-undecaprenyldiphospho-N-acetyl-(N-acetylglucosaminyl)muramate + CPD-17583 | system | 3.5.1.28, 3.4.24.32 | NP_811054.1 | 6126517, 5777325, 809432, 803507
3.4.15.5-RXN: peptidyl-dipeptidase | Peptidyl-Dipeptidase-Dcp-Substrates + H2O => DIPEPTIDES + C-terminal proteinogenic amino-acid residue | system | 3.4.15.5 | NP_811746.1 or NP_813173.1 | -
3.4.13.18-RXN: nonspecific dipeptidase | DIPEPTIDES + H2O => 2 Amino-Acids-20 | system | 3.4.13.18 | NP_810528.1 or NP_812956.1 | -
3.4.13.9-RXN: Xaa-Pro dipeptidase | Dipeptides-With-Proline-Carboxy + H2O => Amino-Acids-20 + L-proline | system | 3.4.13.9 | NP_811435.1 | -
3.4.11.4-RXN: tripeptide aminopeptidase | L-amino acid tripeptide zwitterion + H2O => Amino-Acids-20 + DIPEPTIDES | system | 3.4.11.4 | NP_813494.1 | -
RXN0-1141: lipoate-apo-GcvH protein ligase;lipoate:protein ligase | ATP + Gcv-H + (R)-lipoate => AMP + diphosphate + PROTEIN-LIPOYLLYSINE + H+ | system | 6.3.1.20 | NP_809223.1 | -
3.2.1.40-RXN: alpha-L-rhamnosidase | 6-deoxy-alpha-L-mannopyranoside + H2O => beta-L-rhamnopyranose + Non-Rhamonsylated-Rhamnosyl-Acceptors | system | 3.2.1.40 | NP_809926.1 or NP_811436.1 or NP_811437.1 | -
3.2.1.21-RXN: beta-glucosidase;beta-D-glucoside glucohydrolase | Beta-D-glucosides + H2O => D-Glucose + Non-Glucosylated-Glucose-Acceptors | system | 3.2.1.21 | NP_810691.1 or NP_810693.1 or NP_810785.1 or NP_811766.1 or NP_812479.1 or NP_813625.1 | -
RXN-12116: N-acetylphosphatidylethanolamine-hydrolysing phospholipase | N-Acylphosphatidylethanolamines + H2O => 1-acyl-2-hexadecenoyl-sn-glycero-3-phosphate + N-Acylethanolamines + H+ | system | 3.1.4.54 | NP_809497.1 | -
3.1.6.4-RXN: chondroitin N-acetylgalactosamine-6-sulfatase | Chondroitin-GalNAc-6S + H2O => Chondroitin-N-acetyl-galactosamines + H+ + sulfate | system | 3.1.6.4 | NP_810549.1 or NP_812398.1 | -
3.1.6.12-RXN: N-acetylgalactosamine-4-sulfatase | CHONDROITIN-4-SULFATE + H2O => Chondroitin-N-acetyl-galactosamines + H+ + sulfate | system | 3.1.6.12 | NP_812399.1 or NP_812401.1 or NP_813594.1 | -
RXN-12088: alpha-galactosidase | Alpha-D-Galactosides + H2O => alpha-D-galactopyranose + Non-Galactosylated-Galactose-Acceptors | system | 3.2.1.22 | NP_811763.1 or NP_812043.1 | -
RXN-12042: UDP-N-acetylmuramoyl-L-alanyl-D-glutamate--D-lysine ligase | ATP + D-lysine + UDP-N-acetyl-alpha-D-muramoyl-L-alanyl-D-glutamate => ADP + UDP-N-acetyl-alpha-D-muramoyl-L-alanyl-gamma-D-glutamyl-Nepsilon-D-lysine + H+ + phosphate | system | 6.3.2.37 | NP_812364.1 | -
HISTONE-ACETYLTRANSFERASE-RXN: histone acetyltransferase | acetyl-CoA + 3-methylcrotonoyl-CoA-carboxylase-lysine => CoA + CPD3O-0 + H+ | system | 2.3.1.48 | NP_813306.1 | -
RXN-11892: [protein]-3-O-(N-acetyl-D-glucosaminyl)-L-serine O-N-acetyl-alpha-D-glucosaminase | Protein-N-acetyl-D-glucosamin-L-serine + H2O => N-acetyl-alpha-D-glucosamine + Protein-L-serines | system | 3.2.1.169 | NP_813306.1 | -
RXN-11891: [protein]-3-O-(N-acetyl-D-glucosaminyl)-L-threonine O-N-acetyl-alpha-D-glucosaminase | O-(N-acetyl-beta-D-glucosaminyl)-L-threonine residue + H2O => N-acetyl-alpha-D-glucosamine + -Thr- | system | 3.2.1.169 | NP_813306.1 | -
RXN-14461: flavin transferase | FAD + -Thr- => AMP + Protein-flavinated-threonines | system | 2.7.1.180 | NP_813471.1 | 23558683
RXN-11843: 23S rRNA pseudouridine746 synthase | 23S-rRNA-uridine746 => 23S-rRNA-pseudouridine746 | system | 5.4.99.29 | NP_813412.1 | -
RXN-11842: tRNA pseudouridine32 synthase | Uridine32-in-tRNA => a pseudouridine32 in tRNA | system | 5.4.99.28 | NP_813412.1 | -
2.7.8.6-RXN: undecaprenyl-phosphate galactose phosphotransferase | UDP-alpha-D-galactose + di-trans,octa-cis-undecaprenyl phosphate <=> alpha-D-galactosyl-diphosphoundecaprenol + UMP | system | 2.7.8.6 | NP_809436.1 | -
RXN-11839: tRNA pseudouridine55 synthase | a tRNA uridine55 => a pseudouridine55 in tRNA | system | 5.4.99.25 | NP_812125.1 | -
RXN-11837: 23S rRNA pseudouridine1911/1915/1917 synthase | 23S-rRNA-uridine1911-1915-1917 => 23S-rRNA-pseudouridine1911-1915-1917 | system | 5.4.99.23 | NP_809555.1 or NP_812623.1 | -
RXN-11835: 23S rRNA pseudouridine2604 synthase | 23S-rRNA-uridine2604 => 23S-rRNA-pseudouridine2604 | system | 5.4.99.21 | NP_812783.1 | -
2.7.10.1-RXN: tyrosine kinase;tyrosine-protein kinase;protein-tyrosine kinase | ATP + Protein-Tyrosines => ADP + H+ + L-tyrosine-phosphate residue | system | 2.7.10.2, 2.7.12.1, 2.7.10.1 | NP_809313.1 or NP_809395.1 or NP_809527.1 | -
2.4.1.78-RXN: bactoprenyl glucosyl transferase | UDP-alpha-D-glucose + di-trans,octa-cis-undecaprenyl phosphate => beta-D-glucosyl-1-phosphoundecaprenol + UDP | system | 2.4.1.78 | NP_812291.1 | -
RXN-11568: keratan galactose-6-sulfatase | Keratan-Gal-6S + H2O => Keratan-galactose + H+ + sulfate | system | 3.1.6.4 | NP_810549.1 or NP_812398.1 | -
RXN-17824: O4-methylthymine-DNA methyltransferase;O-4-methylthymine-DNA methyltransferase | CPD-19186 + PROT-CYS => Protein-S-methyl-L-cysteine + a thymine in DNA | system | 2.1.1.63 | NP_810324.1 | -
AMINOCYL-TRNA-HYDROLASE-RXN: peptidyl-tRNA hydrolase | N-Substituted-Aminoacyl-tRNA + H2O => N-Substituted-Amino-Acids + H+ + an uncharged tRNA | system | 3.1.1.29 | NP_813499.1 | -
RXN-12458: tRNA (guanine37-N1)-methyltransferase;tRNA m1G37 methyltransferase | Guanine37-in-tRNA + S-Adenosyl-L-methionine => S-adenosyl-L-homocysteine + H+ + an N1-methylguanine37 in tRNA | system | 2.1.1.228 | NP_809806.1 | -
TRNA-PSEUDOURIDINE-SYNTHASE-I-RXN: tRNA pseudouridine38-40 synthase | a tRNA uridine38-40 => a pseudouridine38-40 in tRNA | system | 5.4.99.12 | NP_813148.1 | -
RXN0-1281: tRNA-dihydrouridine synthase;tRNA-dihydrouridine16 synthase | NADPH + H+ + a tRNA containing uridine => NADP+ + a tRNA containing 5,6-dihydrouridine | system | - | NP_811985.1 | 11983710
RXN-15041: D-aminoacyl-tRNA deacylase | D-aminoacyl-tRNAs + H2O => D-Amino-Acids + H+ + an uncharged tRNA | system | 3.1.1.96 | NP_812177.1 | -
ABC-27-RXN: transport of phosphate | ATP + H2O => ADP + H+ + phosphate | system | 7.3.2.1 | NP_808922.1 or NP_810234.1 or NP_810235.1 or NP_810236.1 | -
RXN-19779: Na+ ABC efflux transporter | ATP + H2O => ADP + H+ + phosphate | system | 7.2.2.4 | NP_809214.1 or NP_809838.1 or NP_813229.1 | -
TRNA-S-TRANSFERASE-RXN: tRNA cytosine32 2-sulfurtransferase | ATP + 16S rRNA cytosine + C15812 + H+ + 2 Reduced-ferredoxins => 2-Thiocytosine-32-In-tRNAs + AMP + -Cys- + 2 Oxidized-ferredoxins + diphosphate | system | - | NP_813469.1 | -
TRANS-RXN-355: n-hexane efflux pump | => | several | - | NP_809217.1 or NP_809798.1 or NP_809799.1 or NP_810879.1 or NP_811852.1 or NP_812250.1 | -
METHIONYL-TRNA-FORMYLTRANSFERASE-RXN: 10-formyltetrahydrofolate:L-methionyl-tRNAfMet N-formyltransferase | FORMYL-THF-GLU-N + L-methionyl-tRNA(fMet) => N-formyl-L-methionyl-tRNA(fMet) + H+ + H4PteGlun | system | 2.1.2.9 | NP_812856.1 | -
TRANS-RXN-299: fumarate:H+ symporter | <=> | several | - | NP_811668.1 | -
RXN-11302: murein transpeptidase;peptidoglycan DD transpeptidase | 2 a peptidoglycan dimer (meso-diaminopimelate containing) => a peptidoglycan with D,D cross-links (meso-diaminopimelate containing) + D-alanine | system | 3.4.16.4 | NP_812365.1 or NP_812727.1 | 11555614
TRANS-RXN-121: transport of succinate;succinate:H+ symporter;succinate transporter | <=> | several | - | NP_812093.1 | -
TRANS-RXN-106: succinate:fumarate antiporter;fumarate:succinate antiporter | <=> | several | - | NP_811668.1 | -